# Cardiolipin Biosynthesis CL(i-14:0/a-21:0/22:0/a-25:0) (SMP0370820)

Organism: Homo sapiens
Category: Metabolite Pathway / Metabolic

## Summary
Cardiolipin (CL) is an important component of the inner mitochondrial membrane where it constitutes about 20% of the total lipid composition. It is essential for the optimal function of numerous enzymes that are involved in mitochondrial energy metabolism (Wikipedia). Cardiolipin biosynthesis occurs mainly in the mitochondria, but there also exists an alternative synthesis route for CDP-diacylglycerol that takes place in the endoplasmic reticulum. This second route may supplement this pathway. All membrane-localized enzymes are coloured dark green in the image. First, dihydroxyacetone phosphate (or glycerone phosphate) from glycolysis is used by the cytosolic enzyme glycerol-3-phosphate dehydrogenase [NAD(+)] to synthesize sn-glycerol 3-phosphate. Second, the mitochondrial outer membrane enzyme glycerol-3-phosphate acyltransferase esterifies an acyl-group to the sn-1 position of sn-glycerol 3-phosphate to form 1-acyl-sn-glycerol 3-phosphate (lysophosphatidic acid or LPA). Third, the enzyme 1-acyl-sn-glycerol-3-phosphate acyltransferase converts LPA into phosphatidic acid (PA or 1,2-diacyl-sn-glycerol 3-phosphate) by esterifying an acyl-group to the sn-2 position of the glycerol backbone. PA is then transferred to the inner mitochondrial membrane to continue cardiolipin synthesis. Fourth, magnesium-dependent phosphatidate cytidylyltransferase catalyzes the conversion of PA into CDP-diacylglycerol. Fifth, CDP-diacylglycerol--glycerol-3-phosphate 3-phosphatidyltransferase synthesizes phosphatidylglycerophosphate (PGP). Sixth, phosphatidylglycerophosphatase and protein-tyrosine phosphatase dephosphorylates PGP to form phosphatidylglycerol (PG). Last, cardiolipin synthase catalyzes the synthesis of cardiolipin by transferring a phosphatidyl group from a second CDP-diacylglycerol to PG. It requires a divalent metal cation cofactor.

## Proteins
Glycerol-3-phosphate dehydrogenase [NAD(+)], cytoplasmic (GPD1, P21695); 1-Acyl-sn-glycerol-3-phosphate acyltransferase epsilon (AGPAT5, Q9NUQ2); Phosphatidate cytidylyltransferase 2 (CDS2, O95674); CDP-diacylglycerol--glycerol-3-phosphate 3-phosphatidyltransferase, mitochondrial (PGS1, Q32NB8); Phosphatidylglycerophosphatase and protein-tyrosine phosphatase 1 (PTPMT1, Q8WUK0); Cardiolipin synthase (CRLS1, Q9UJA2); Glycerol-3-phosphate acyltransferase

## Genes in the diagram
GPAM

## Metabolites
Anteisoheneicosanoyl-CoA; CDP-DG(i-14:0/a-21:0); Coenzyme A; Cytidine monophosphate; Cytidine triphosphate; Dihydroxyacetone phosphate; Glycerol 3-phosphate; Hydrogen Ion; Isotetradecanoyl-CoA; LysoPA(i-14:0/0:0); NAD; NADH; PG(16:0/16:0); Phosphate; Pyrophosphate; Water

## Reactions among these elements
1. Dihydroxyacetone phosphate + NADH => Glycerol 3-phosphate + NAD; catalysed by Glycerol-3-phosphate dehydrogenase [NAD(+)], cytoplasmic (GPD1)
2. Isotetradecanoyl-CoA + Glycerol 3-phosphate => Coenzyme A + LysoPA(i-14:0/0:0); catalysed by Glycerol-3-phosphate acyltransferase (GPAM)

## References
PMID 16678169, PMID 21173190, PMID 22409430, PMID 16460752, PMID 24549054, PMID 7772607, PMID 14702039, PMID 17974005